mbry_add_bio_from_modelseed (xinlia/BuildGEM): Tyrosine metabolism
Organism: Methylocystis bryophila
14 reactions.
The model file names no subsystems; reactions are grouped by the subsystem or pathway that their identifiers have in BiGG, VMH, KEGG or MetaCyc, so a group may be only a fragment of its pathway.

- L-Tyrosine + H2O <-> Phenol + NH3 + Pyruvate in the cytosol. L-tyrosine phenol-lyase (deaminating; pyruvate-forming) (EC 4.1.99.2), no gene assigned.
- L-Normetanephrine + H2O + O2 -> 3-Methoxy-4-hydroxyphenylglycolaldehyde + NH3 + H2O2 in the cytosol. L-Normetanephrine:oxygen oxidoreductase (deaminating) (copper-containing) (EC 1.4.3.4), no gene assigned.
- Arterenol + H2O + O2 -> 3,4-Dihydroxymandelaldehyde + NH3 + H2O2 in the cytosol. 4-[(1R)-2-Amino-1-hydroxyethyl]-1,2-benzenediol:oxygen oxidoreductase(deaminating)(flavin-containing) (EC 1.4.3.4), no gene assigned.
- 3,4-Dihydroxyphenylethyleneglycol + NAD <-> NADH + H+ + 3,4-Dihydroxymandelaldehyde in the cytosol. 3,4-Dihydroxyphenylethyleneglycol:NAD+ oxidoreductase (EC 1.1.1.1), no gene assigned.
- L-Metanephrine + H2O + O2 -> Methanamine + H2O2 + 3-Methoxy-4-hydroxyphenylglycolaldehyde in the cytosol. L-Metanephrine:oxygen oxidoreductase (deaminating) (flavin-containing) (EC 1.4.3.4), no gene assigned.
- L-Adrenaline + H2O + O2 -> H2O2 + Methanamine + 3,4-Dihydroxymandelaldehyde in the cytosol. 4-[(1R)-1-Hydroxy-2-(methylamino)ethyl]-1,2-benzenediol:oxygen oxidoreductase(deaminating)(flavin-containing) (EC 1.4.3.4), no gene assigned.
- L-Dopa + H+ -> CO2 + Dopamine in the cytosol. 3,4-Dihydroxy-L-phenylalanine carboxy-lyase (EC 4.1.1.25, 4.1.1.28), no gene assigned.
- Dopamine + H2O + O2 -> Protocatechuatealdehyde + NH3 + H2O2 in the cytosol. 4-(2-Aminoethyl)-1,2-benzenediol:oxygen oxidoreductase(deaminating)(flavin-containing) (EC 1.4.3.21, 1.4.3.4, 1.4.3.6), no gene assigned.
- O2 + Homogentisate -> 4-Maleylacetoacetate + H+ in the cytosol. Homogentisate:oxygen 1,2-oxidoreductase (decyclizing) (EC 1.13.11.5), no gene assigned.
- 3-Fumarylpyruvate + H2O -> Pyruvate + H+ + Fumarate in the cytosol. 3-fumarylpyruvate fumarylhydrolase (EC 3.7.1.-, 3.7.1.20, 3.7.1.5), no gene assigned.
- H+ + Fumarate + Acetoacetate -> Fumarylacetoacetate + H2O in the cytosol. 4-fumarylacetoacetate fumarylhydrolase (EC 3.7.1.2), no gene assigned.
- 3-Methoxytyramine + H2O + O2 -> 3-Methoxy-4-hydroxyphenylacetaldehyde + NH3 + H2O2 in the cytosol. 3-Methoxytyramine:oxygen oxidoreductase (deaminating) (copper-containing) (EC 1.4.3.4), no gene assigned.
- H+ + L-Tyrosine -> CO2 + Tyramine in the cytosol. L-tyrosine carboxy-lyase (tyramine-forming) (EC 4.1.1.25, 4.1.1.28), no gene assigned.
- Tyramine + H2O + O2 -> 4-Hydroxyphenylacetaldehyde + NH3 + H2O2 in the cytosol. Tyramine:oxygen oxidoreductase(deaminating)(flavin-containing) (EC 1.4.3.21, 1.4.3.4, 1.4.3.6), no gene assigned.